Xylan Metabolism in an organism or community that the file does not name
Subsystem of SRR9220446.asm1 (Gibbons-Lab/2021_microbiome_course_data), a genome-scale metabolic model of an organism or community that the file does not name. It holds 4 reactions and 1 gene.
The model file names no subsystems; reactions are grouped by the subsystem or pathway that their identifiers have in BiGG, VMH, KEGG or MetaCyc, so a group may be only a fragment of its pathway.

reaction | equation | compartment | EC | gene rule | PMID
GLCURS1: Alpha-glucuronidase, de-branching xylan | H2O + Xylan (4 backbone units, 1 glcur side chain) <-> D-Glucuronate + Xylotetraose | cytosol | - | - | -
XYLOS1: Exo-xylosidase | 3 H2O + Xylotetraose <-> 4 D-Xylose | cytosol | - | k141_64_163 | -
XYLOS2: Exo-xylosidase | 2 H2O + Xylotriose <-> 3 D-Xylose | cytosol | - | k141_64_163 | -
XYLOS3: Exo-xylosidase | H2O + Xylobiose <-> 2 D-Xylose | cytosol | - | k141_64_163 | -